1123523.3 (emmamglass/PATHGENN): Ascorbate and aldarate metabolism
Organism: Staphylococcus aureus subsp. aureus 11819-97
3 reactions and 10 genes.
The model file names no subsystems; reactions are grouped by the subsystem or pathway that their identifiers have in BiGG, VMH, KEGG or MetaCyc, so a group may be only a fragment of its pathway.
Gene identifiers with a prefix, such as sau:SA1924, appear to be sequence matches in KEGG and can belong to other species.

1. D-Glucuronolactone:NAD+ oxidoreductase (rxn02122_c), EC 1.2.1.3
   Glucurone + 2 H2O + NAD ⇌ D-Glucarate + NADH + 3 H+  (cytosol)
   Genes: sau:SA1924 or suz:MS7_0161 or sar:SAR2013

2. rxn07486 (rxn07486_c), EC 2.7.1.69
   L-Ascorbate + Protein N-pros-phosphohistidine ⇌ L-Ascorbate 6-phosphate + Protein histidine  (cytosol)
   Genes: vpn:A21D_03954 or suz:MS7_0319 or crn:CAR_c15250 or suz:MS7_0321 or sut:SAT0131_00335 or bcir:C2I06_15950

3. L-Gulono-1,4-lactone lactonohydrolase (rxn32924_c), EC 3.1.1.17, 3.1.1.25
   L-Gulonolactone + H2O ⇌ Gulonate + H+  (cytosol)
   Genes: lyg:C1N55_02070

Genes: sau:SA1924, suz:MS7_0161, sar:SAR2013, vpn:A21D_03954, suz:MS7_0319, crn:CAR_c15250, suz:MS7_0321, sut:SAT0131_00335, bcir:C2I06_15950, lyg:C1N55_02070